Sphingolipid metabolism in Klebsiella pneumoniae subsp pneumoniae KPNIH5
Subsystem of AGORA2 Klebsiella pneumoniae subsp pneumoniae KPNIH5, a genome-scale metabolic model of Klebsiella pneumoniae subsp pneumoniae KPNIH5, version 2.01. It holds 12 reactions and 14 genes.
Reactions are grouped by the subsystem they have in other AGORA2 strains.

1. N-Acetyl-D-galactosaminyl-(N-acetylneuraminyl)-D-galactosyl-D-glucosylceramide Hydrolase
   N-Acetyl-D-galactosaminyl-1,4-beta-N-acetylneuraminyl-2,3-alpha-D- galactosyl-1,4-beta-D-glucosylceramide + H2O <-> N-acetylneuraminate + GA2  (cytoplasm)
   Genes: WP_002912825.1 or WP_004151964.1 or KPNIH5_RS15850 or KPNIH5_RS16975 or KPNIH5_RS19515

2. (N-Acetylneuraminyl)-D-galactosyl-D-glucosylceramide hydrolase
   beta-D-Galactosyl-1,4-beta-D-glucosylceramide + N-acetylneuraminate <-> alpha-N-acetylneuraminosyl-(2->3)-beta-D-galactosyl-(1->4)-beta-D-glucosylceramide(1-) + H2O  (cytoplasm)
   Genes: WP_002912825.1 or WP_004151964.1 or KPNIH5_RS19515 or KPNIH5_RS16975 or KPNIH5_RS15850

3. beta-D-Galactosyl-1,4-beta-D-glucosylceramide galactohydrolase
   beta-D-Galactosyl-1,4-beta-D-glucosylceramide + H2O <-> D-Galactose + D-glucosyl-N-acylsphingosine  (cytoplasm)
   Genes: KPNIH5_RS23180 or KPNIH5_RS17935 or WP_002892001.1 or KPNIH5_RS05005

4. beta-D-Galactosyl-1,4-beta-D-glucosylceramide galactohydrolase
   beta-D-Galactosyl-1,4-beta-D-glucosylceramide + H2O <-> beta D-Galactose + D-glucosyl-N-acylsphingosine  (cytoplasm)
   Genes: WP_002892001.1 or KPNIH5_RS05005 or KPNIH5_RS23180 or KPNIH5_RS17935

5. Phosphatidate Phosphatase, EC 3.1.3.4
   ceramide 1-phosphate(2-) + H2O -> N-acylsphingosine + phosphate  (cytoplasm)
   Genes: WP_002911505.1

6. Sphingomyelin Synthase (Homo Sapiens)
   N-acylsphingosine + Phosphatidylcholine -> diglyceride + sphingomyelin betaine  (cytoplasm)
   Genes: WP_002921035.1
   MetaNetX MNXR104453

7. Sphingomyelin Phosphodiesterase, EC 3.1.4.12
   H2O + sphingomyelin betaine -> choline phosphate(1-) + N-acylsphingosine + H+  (cytoplasm)
   Genes: WP_002886704.1 or KPNIH5_RS10950

8. S-Adenosyl-L-Methionine:Phosphodimethylethanolamine N-Methyltransferase, EC 2.1.1.103
   Phosphodimethylethanolamine + S-Adenosyl-L-methionine <-> S-Adenosyl-L-homocysteine + choline phosphate(1-)  (cytoplasm)
   Genes: WP_004150429.1
   KEGG R06869; MetaNetX MNXR105386

9. S-Adenosyl-L-Methionine:Methylethanolamine Phosphate N-Methyltransferase, EC 2.1.1.103
   N-methylethanolaminium phosphate(1-) + S-Adenosyl-L-methionine <-> Phosphodimethylethanolamine + S-Adenosyl-L-homocysteine + 2 H+  (cytoplasm)
   Genes: WP_004150429.1
   KEGG R06868; MetaNetX MNXR105385

10. Phosphatidate Phosphatase, EC 3.1.3.4
   H2O + sphingosine 1-phosphate(1-) -> phosphate + sphingosine(1+)  (cytoplasm)
   Genes: WP_002911505.1

11. Sialidase, Cytosol (Neu2)
   N-acetylneuraminosyl-D-galactosyl-N-acetyl-D-galactosaminyl-(N-acetylneuraminosyl)-D-galactosyl-D-glucosylceramide dianion + H2O -> N-acetylneuraminate + ganglioside GM1  (cytoplasm)
   Genes: KPNIH5_RS15850 or KPNIH5_RS19515 or KPNIH5_RS16975 or WP_002912825.1 or WP_004151964.1

12. 3-Sn-Phosphatidate Phosphohydrolase Sphingolipid Metabolism, EC 3.1.3.4
   H2O + (2S,3R)-2-azaniumyl-3-hydroxyoctadecyl phosphate -> phosphate + sphinganine(1+)  (cytoplasm)
   Genes: WP_002911505.1

Genes: WP_002912825.1, WP_004151964.1, KPNIH5_RS15850, KPNIH5_RS16975, KPNIH5_RS19515, KPNIH5_RS23180, KPNIH5_RS17935, WP_002892001.1, KPNIH5_RS05005, WP_002911505.1, WP_002886704.1, KPNIH5_RS10950, WP_002921035.1, WP_004150429.1